# Cardiolipin Biosynthesis CL(10:0/12:0/25:1(9Z)/25:1(11Z)) (PW004013)

Organism: Saccharomyces cerevisiae S288C
Source: YMDB

## Reactions of these enzymes among the pathway's metabolites
1. PA(10:0/12:0) + Hydrogen Ion + Cytidine triphosphate => Pyrophosphate + CDP-DG(10:0/12:0); enzyme: Phosphatidate cytidylyltransferase (CDS1), Phosphatidate cytidylyltransferase, mitochondrial (TAM41)
2. CDP-DG(10:0/12:0) + Glycerol 3-phosphate => PGP(16:0/16:0) + Hydrogen Ion + Cytidine monophosphate; enzyme: CDP-diacylglycerol--glycerol-3-phosphate 3-phosphatidyltransferase (PGS1)
3. PGP(16:0/16:0) + water => phosphate + PG(16:0/16:0); enzyme: Phosphatidylglycerophosphatase GEP4, mitochondrial (GEP4)
4. PG(16:0/16:0) + CDP-DG(25:1(9Z)/25:1(11Z)) => Cytidine monophosphate + Hydrogen Ion + CL(10:0/12:0/25:1(9Z)/25:1(11Z)); enzyme: Cardiolipin synthase (CRD1)
5. CL(10:0/12:0/25:1(9Z)/25:1(11Z)) => 1-MLCL(0:0/16:0/16:0/16:0); enzyme: Cld1p (N1P9W4)
6. 2-MLCL(16:0/16:0/16:0/0:0) => CL(10:0/12:0/25:1(9Z)/25:1(11Z)); enzyme: Taz1p (N1NWI7)

## Proteins
Probable 1-acyl-sn-glycerol-3-phosphate acyltransferase (SLC1, YDL052C, P33333); Glycerol-3-phosphate O-acyltransferase 1 (GPT1, YBL011W, P32784); Glycerol-3-phosphate O-acyltransferase 2 (GPT2, YKR067W, P36148); Lysophospholipid acyltransferase (ALE1, YOR175C, Q08548); CDP-diacylglycerol--glycerol-3-phosphate 3-phosphatidyltransferase (PGS1, YCL004W, P25578); Phosphatidate cytidylyltransferase (CDS1, YBR029C, P38221); Cardiolipin synthase (CRD1, YDL142C, Q07560); Lipase 5 (TGL5, YOR081C, Q12043); Lipase 4 (TGL4, YKR089C, P36165); Phosphatidylglycerophosphatase GEP4, mitochondrial (GEP4, YHR100C, P38812); Taz1p (N1NWI7); Cld1p (N1P9W4); Mitochondrial distribution and morphology protein 35 (MDM35, YKL053C-A, O60200); Mitochondrial distribution and morphology protein 10 (MDM10, YAL010C, P18409); Maintenance of mitochondrial morphology protein 1 (MMM1, YLL006W, P41800); Mitochondrial distribution and morphology protein 34 (MDM34, YGL219C, P53083); Phosphatidate cytidylyltransferase, mitochondrial (TAM41, YGR046W, P53230); Protein UPS1, mitochondrial (UPS1, YLR193C, Q05776); Lysophosphatidic acid:oleoyl-CoA acyltransferase 1 (LOA1, YPR139C, Q06508); Mitochondrial distribution and morphology protein 12 (MDM12, YOL009C, Q92328)

## Metabolites
Coenzyme A; Glycerol 3-phosphate; Pyrophosphate; LPA(16:0/0:0); Cytidine triphosphate; Palmityl-CoA; Dihydroxyacetone phosphate; Cytidine monophosphate; NADPH; NADP; hexadec-2-enoyl-CoA; palmitoyl-CoA; hydron; water; phosphate; PA(16:0/16:1(9Z)); CL(10:0/12:0/25:1(9Z)/25:1(11Z)); 1-MLCL(0:0/16:0/16:0/16:0); 2-MLCL(16:0/16:0/16:0/0:0); CDP-DG(10:0/12:0); CDP-DG(25:1(9Z)/25:1(11Z)); PA(10:0/12:0); PGP(16:0/16:0); PG(16:0/16:0); Glycerone phosphate